filtered-Reactions.tbl (DriesClose/Validation-PaRMMoSaHN): L-isoleucine biosynthesis I (from threonine)
Organism: an organism or community that the file does not name
23 reactions and 13 genes.

1. L-serine ammonia-lyase (rxn00165_c0), EC 4.3.1.19, 4.2.1.16
   L-Serine -> Pyruvate + NH3  (cytosol)
   Genes: MAHDIM_04865 and MAHDIM_04870

2. pyruvate:pyruvate acetaldehydetransferase (decarboxylating) (rxn00003_c0), EC 2.2.1.6, 4.1.3.18
   H+ + 2 Pyruvate -> CO2 + ALCTT  (cytosol)
   Genes: (MAHDIM_06735 or MAHDIM_06895 or MAHDIM_11745) and MAHDIM_06900

3. 2-Acetolactate pyruvate-lyase (carboxylating) (rxn02185_c0), EC 2.2.1.6, 4.1.3.18
   ALCTT + TPP <-> Pyruvate + 2-Hydroxyethyl-ThPP  (cytosol)
   Genes: (MAHDIM_06735 or MAHDIM_06895 or MAHDIM_11745) and MAHDIM_06900

4. pyruvate:thiamin diphosphate acetaldehydetransferase (decarboxylating) (rxn00011_c0), EC 2.2.1.6, 4.1.3.18
   H+ + Pyruvate + TPP -> CO2 + 2-Hydroxyethyl-ThPP  (cytosol)
   Genes: MAHDIM_00660 and (MAHDIM_00665 or MAHDIM_06900) and (MAHDIM_06735 or MAHDIM_06895 or MAHDIM_11745)

5. (S)-2-Aceto-2-hydroxybutanoate pyruvate-lyase (carboxylating) (rxn03194_c0), EC 2.2.1.6, 4.1.3.18
   2-Hydroxyethyl-ThPP + 2-Oxobutyrate <-> TPP + 2-Aceto-2-hydroxybutanoate  (cytosol)
   Genes: (MAHDIM_06735 or MAHDIM_06895 or MAHDIM_11745) and MAHDIM_06900

6. (S)-2-Acetolactate pyruvate-lyase (carboxylating) (rxn15491_c0), EC 2.2.1.6, 4.1.3.18
   TPP + (2S)-2-hydroxy-2-methyl-3-oxobutanoate <-> Pyruvate + 2-Hydroxyethyl-ThPP  (cytosol)
   Genes: (MAHDIM_06735 or MAHDIM_06895 or MAHDIM_11745) and MAHDIM_06900

7. pyruvate:2-oxobutanoate acetaldehydetransferase (decarboxylating) (rxn08043_c0), EC 2.2.1.6, 4.1.3.18
   H+ + Pyruvate + 2-Oxobutyrate -> CO2 + 2-Aceto-2-hydroxybutanoate  (cytosol)
   Genes: (MAHDIM_06735 or MAHDIM_06895 or MAHDIM_11745) and MAHDIM_06900

8. (S)-2-Aceto-2-hydroxybutanoate:NADP+ oxidoreductase (isomerizing) (rxn03436_c0), EC 1.1.1.86, 1.1.1.89
   2-Aceto-2-hydroxybutanoate <-> (R)-3-Hydroxy-3-methyl-2-oxopentanoate  (cytosol)
   Genes: MAHDIM_06865 or MAHDIM_06905

9. (R)-2,3-Dihydroxy-3-methylpentanoate:NADP+ oxidoreductase (isomerizing) (rxn03435_c0), EC 1.1.1.86, 1.1.1.89
   NADP + 2,3-Dihydroxy-3-methylvalerate <-> H+ + NADPH + (R)-3-Hydroxy-3-methyl-2-oxopentanoate  (cytosol)
   Genes: MAHDIM_06865 or MAHDIM_06905

10. ketol-acid reductoisomerase (2-Acetolactate) (rxn08764_c0), EC 1.1.1.86, 1.1.1.89
   H+ + NADPH + 2-Aceto-2-hydroxybutanoate <-> NADP + 2,3-Dihydroxy-3-methylvalerate  (cytosol)
   Genes: MAHDIM_06865 or MAHDIM_06905

11. (R)-2,3-Dihydroxy-3-methylpentanoate hydro-lyase (rxn03437_c0), EC 4.2.1.9
   2,3-Dihydroxy-3-methylvalerate -> H2O + 3MOP  (cytosol)
   Genes: MAHDIM_06890

12. L-Isoleucine:2-oxoglutarate aminotransferase (rxn01575_c0), EC 2.6.1.42
   2-Oxoglutarate + L-Isoleucine <-> L-Glutamate + 3MOP  (cytosol)
   Genes: MAHDIM_07335

13. L-Leucine:2-oxoglutarate aminotransferase (rxn00806_c0), EC 2.6.1.42
   2-Oxoglutarate + L-Leucine <-> L-Glutamate + 4MOP  (cytosol)
   Genes: MAHDIM_07335

14. L-Valine:2-oxoglutarate aminotransferase (rxn00903_c0), EC 2.6.1.42
   2-Oxoglutarate + L-Valine <-> L-Glutamate + 3-Methyl-2-oxobutanoate  (cytosol)
   Genes: MAHDIM_07335

15. dihydroxy-acid dehydratase (2,3-dihydroxy-3-methylpentanoate) (rxn09889_c0), EC 4.2.1.9
   2,3-Dihydroxy-3-methylvalerate -> H2O + (R)-2-Oxo-3-methylpentanoate  (cytosol)
   Genes: MAHDIM_06890

16. pyruvate:pyruvate acetaldehydetransferase (decarboxylating) (rxn15021_c0), EC 2.2.1.6, 4.1.3.18
   H+ + 2 Pyruvate -> CO2 + (2S)-2-hydroxy-2-methyl-3-oxobutanoate  (cytosol)
   Genes: (MAHDIM_06735 or MAHDIM_06895 or MAHDIM_11745) and MAHDIM_06900

17. (R)-2,3-Dihydroxy-3-methylbutanoate:NADP+ oxidoreductase (isomerizing) (rxn15466_c0), EC 1.1.1.86, 1.1.1.89
   NADP + (2R)-2,3-dihydroxy-3-methylbutanoate <-> H+ + NADPH + (2S)-2-hydroxy-2-methyl-3-oxobutanoate  (cytosol)
   Genes: MAHDIM_06865 or MAHDIM_06905

18. (S)-2-Acetolactate methylmutase (rxn15511_c0), EC 1.1.1.86, 1.1.1.89
   (2S)-2-hydroxy-2-methyl-3-oxobutanoate <-> 2-Oxo-3-hydroxyisovalerate  (cytosol)
   Genes: MAHDIM_06865 or MAHDIM_06905

19. (R)-2,3-Dihydroxy-3-methylbutanoate:NADP+ oxidoreductase (isomerizing) (rxn03068_c0), EC 1.1.1.86, 1.1.1.89
   NADP + 2,3-Dihydroxy-isovalerate <-> H+ + NADPH + 2-Oxo-3-hydroxyisovalerate  (cytosol)
   Genes: MAHDIM_06865 or MAHDIM_06905

20. 2,3-Dihydroxy-3-methylbutanoate:NADP+ oxidoreductase (isomerizing) (rxn02186_c0), EC 1.1.1.86, 1.1.1.89
   H+ + ALCTT + NADPH -> NADP + 2,3-Dihydroxy-isovalerate  (cytosol)
   Genes: MAHDIM_06865 or MAHDIM_06905

21. 2,3-Dihydroxy-3-methylbutanoate hydro-lyase (rxn00898_c0), EC 4.2.1.9
   2,3-Dihydroxy-isovalerate -> H2O + 3-Methyl-2-oxobutanoate  (cytosol)
   Genes: MAHDIM_06890

22. L-threonine ammonia-lyase (2-oxobutanoate-forming) (rxn00737_c0), EC 4.3.1.19, 4.2.1.16
   L-Threonine -> NH3 + 2-Oxobutyrate  (cytosol)
   Genes: MAHDIM_06910

23. (R)-2,3-Dihydroxy-3-methylbutanoate hydro-lyase (rxn15467_c0), EC 4.2.1.9
   (2R)-2,3-dihydroxy-3-methylbutanoate -> H2O + 3-Methyl-2-oxobutanoate  (cytosol)
   Genes: MAHDIM_06890

Genes: MAHDIM_06735, MAHDIM_06895, MAHDIM_11745, MAHDIM_06900, MAHDIM_00660, MAHDIM_00665, MAHDIM_04865, MAHDIM_04870, MAHDIM_06910, MAHDIM_07335, MAHDIM_06890, MAHDIM_06865, MAHDIM_06905